One subsystem of AGORA2 Ureaplasma urealyticum 4155, a genome-scale metabolic model of Ureaplasma urealyticum 4155, version 2.01: 5 reactions and 5 genes.

1. S-Methyl-3-phospho-1-thio-D-glycerate phosphohydrolase
   H2O + S-Methyl-3-phospho-1-thio-D-glycerate <=> H+ + S-Methyl-1-thio-D-glycerate + phosphate  (cytosol)
   Genes: WP_004025504.1 or US5_RS0100885

2. Thioredoxin reductase (EC 1.8.1.9)
   H+ + NADPH + Oxidized thioredoxin <=> NADP+ + Reduced thioredoxin  (cytosol)
   Genes: US5_RS0102925 or WP_004025629.1
   MetaNetX MNXR84310

3. Thiosulfate thiol sulfurtransferase
   2 Reduced glutathione + thiosulfate(2-) <=> Oxidized glutathione + Hydrogen sulfide + Sulfite  (cytosol)
   Genes: WP_004025870.1
   MetaNetX MNXR84885

4. Sulfite reductase (ferredoxin), EC 1.8.7.1
   3 Oxidized ferredoxin + 3 H2O + Hydrogen sulfide <=> 3 Reduced ferredoxin + 2 H+ + Sulfite  (cytosol)
   MetaNetX MNXR84814

5. sulfite reductase (NADPH2), EC 1.8.2.2
   3 H2O + Hydrogen sulfide + 3 NADP+ <=> 5 H+ + 3 NADPH + Sulfite  (cytosol)
   MetaNetX MNXR84247

Genes: WP_004025504.1, US5_RS0100885, US5_RS0102925, WP_004025629.1, WP_004025870.1

Subsystem: Sulfur metabolism